AGORA2 Enterococcus faecium U0317: Biotin metabolism
Organism: Enterococcus faecium U0317
3 reactions and 5 genes.

1. Biotin-amide amidohydrolase
   Biotin amide + Water <=> Biotin + Ammonium  (cytosol)
   Genes: EFMU0317_RS14725

2. biotin-carboxyl-carrier-protein:carbon-dioxide ligase (ADP-forming)
   Holocarboxylase (biotin covalent bound to Lys residue of apoC) + ATP + Bicarbonate => ADP + Carboxybiotin-carboxyl-carrier protein + proton + hydrogenphosphate  (cytosol)
   Genes: (EFMU0317_RS07635 and EFMU0317_RS07645 and EFMU0317_RS17840 and unknown gene) or WP_002302886.1

3. Biotinidase (Biotin), EC 3.5.1.12
   Biocytin + Water => Biotin + L-lysine  (cytosol)
   Genes: EFMU0317_RS14725